Path2Models BMID000000142109: Carbon fixation pathways in prokaryotes
Organism: Bordetella pertussis (strain ATCC 9797 / DSM 5571 / NCTC 10739 / 18323)
30 reactions and 72 genes.
The model assigns no subsystems; reactions are grouped by the KEGG pathway of their KEGG reaction, so a group may be only a fragment of its pathway. Arrows are two-way because the pipeline did not curate directions.

reaction | equation | compartment | EC | gene rule | PMID
MNXR4958_i: Succinate:CoA ligase (ADP-forming) | ADP + phosphate + succinyl-CoA(5-) <=> CoA + succinate(2-) + ATP | intracellular | 6.2.1.4, 6.2.1.5 | BN118_1956 or BN118_1957 | -
MNXR55430_i: Succinate:(acceptor) oxidoreductase | H(+) + succinate(2-) + FAD <=> H(+) + FADH2 + fumarate(2-) | intracellular | 1.3.5.1, 1.3.99.1 | BN118_2567 or BN118_2568 or BN118_2569 or BN118_2570 | -
MNXR2338_i: (S)-malate hydro-lyase (fumarate-forming) | H2O + fumarate(2-) <=> (S)-malate | intracellular | 4.2.1.2 | BN118_0582 | -
MNXR3464_i: (S)-malate:NAD+ oxidoreductase | H(+) + NADH(2-) + oxaloacetate <=> NAD(+) + (S)-malate | intracellular | 1.1.1.299, 1.1.1.37, 1.1.1.38 | BN118_2572 | -
MNXR14596_i: succinyl-CoA:malate CoA-transferase | succinyl-CoA(5-) + (S)-malate <=> (S)-malyl-CoA + succinate(2-) | intracellular | 2.8.3.- | BN118_1956 or BN118_1957 | -
MNXR2899_i: (S)-3-Hydroxybutanoyl-CoA:NAD+ oxidoreductase | H(+) + NADH(2-) + acetoacetyl-CoA(4-) <=> (S)-3-hydroxybutanoyl-CoA(4-) + NAD(+) | intracellular | 1.1.1.157, 1.1.1.211, 1.1.1.35 | BN118_0970 or BN118_0972 or BN118_3284 or BN118_0397 | -
MNXR1863_i: (S)-3-Hydroxybutanoyl-CoA hydro-lyase | H2O + crotonoyl-CoA(4-) <=> (S)-3-hydroxybutanoyl-CoA(4-) | intracellular | 4.2.1.-, 4.2.1.116, 4.2.1.17, 4.2.1.55 | BN118_0253 or BN118_0354 or BN118_0379 or BN118_0535 or BN118_0972 or BN118_0242 | -
MNXR3644_i: 5-methyltetrahydrofolate:NAD+ oxidoreductase | H(+) + NADH(2-) + (6R)-5,10-methylenetetrahydrofolate <=> 5-methyltetrahydrofolate(2-) + NAD(+) | intracellular | 1.5.1.20 | BN118_3210 | -
MNXR30609_i: isocitrate hydro-lyase (cis-aconitate-forming) | H2O + cis-aconitate(3-) <=> isocitrate(3-) | intracellular | 4.2.1.3 | BN118_1023 or BN118_1030 or BN118_2575 | -
MNXR31729_i: Isocitrate:NADP+ oxidoreductase (decarboxylating) | CO(2) + 2-oxoglutarate + NADPH <=> NADP(+) + isocitrate(3-) | intracellular | 1.1.1.42 | BN118_1537 | -
MNXR8993_i: 3-hydroxypropionate:NADP+ oxidoreductase | H(+) + 3-oxopropanoate + NADPH <=> NADP(+) + 3-hydroxypropanoate | intracellular | 1.1.1.-, 1.1.1.298 | BN118_1206 | -
MNXR8994_i: 3-oxopropanoate:NADP+ oxidoreductase (CoA-malonylating) | H(+) + malonyl-CoA(5-) + NADPH <=> CoA + 3-oxopropanoate + NADP(+) | intracellular | 1.2.1.-, 1.2.1.18, 1.2.1.75 | BN118_1806 or BN118_2624 or BN118_2823 | -
MNXR3642_i: 5,10-methylenetetrahydrofolate:NADP+ oxidoreductase | (6R)-5,10-methylenetetrahydrofolate + NADP(+) <=> (6R)-5,10-methenyltetrahydrofolate + NADPH | intracellular | 1.5.1.5 | BN118_1329 or BN118_1504 | -
MNXR3641_i: 5,10-Methenyltetrahydrofolate 5-hydrolase (decyclizing) | H2O + (6R)-5,10-methenyltetrahydrofolate <=> H(+) + 10-formyltetrahydrofolate(2-) | intracellular | 3.5.4.9, 6.3.4.3 | BN118_1329 or BN118_1504 | -
MNXR2319_i: Formate:tetrahydrofolate ligase (ADP-forming) | ATP + formate + (6S)-5,6,7,8-tetrahydrofolate <=> 10-formyltetrahydrofolate(2-) + ADP + phosphate | intracellular | 3.5.4.9, 6.3.4.3 | BN118_0459 or BN118_1617 or BN118_3673 | -
MNXR6148_i: formate:NADP+ oxidoreductase | formate + NADP(+) <=> CO(2) + NADPH | intracellular | 1.2.1.2, 1.2.1.43 | BN118_1128 or BN118_1131 | -
MNXR8397_i: carbon-monoxide,water:ferredoxin oxidoreductase | CO(2) + reduced ferredoxin <=> oxidized ferredoxin + H2O + carbon monoxide(1+) | intracellular | 1.2.7.4 | BN118_3020 or BN118_3477 or BN118_3478 | -
MNXR56605_i: pyruvate:ferredoxin 2-oxidoreductase (CoA-acetylating) | H(+) + CO(2) + reduced ferredoxin + acetyl-CoA(4-) <=> CoA + oxidized ferredoxin + pyruvate | intracellular | 1.2.7.-, 1.2.7.1 | BN118_1332 or BN118_1333 or BN118_1334 or BN118_1551 or BN118_1557 or BN118_2131 | -
MNXR3972_i: 2-oxoglutarate:ferredoxin oxidoreductase (decarboxylating) | 2 H(+) + CO(2) + 2 reduced ferredoxin + succinyl-CoA(5-) <=> CoA + 2 oxidized ferredoxin + 2-oxoglutarate | intracellular | 1.2.7.3 | BN118_1334 or BN118_1555 or BN118_1556 or BN118_1557 or BN118_2131 | -
MNXR4414_i: ATP:pyruvate,water phosphotransferase | H2O + pyruvate + ATP <=> 2 H(+) + AMP + phosphoenolpyruvate + phosphate | intracellular | 2.7.9.2 | BN118_1093 or BN118_0095 | -
MNXR4112_i: Pyruvate:carbon-dioxide ligase (ADP-forming) | pyruvate + ATP + bicarbonate <=> H(+) + oxaloacetate + ADP + phosphate | intracellular | 6.4.1.1 | BN118_1464 | -
MNXR389_i: acetyl-CoA:oxaloacetate C-acetyltransferase [(pro-S)-carboxymethyl-forming, ADP-phosphorylating] | CoA + citrate + ATP <=> acetyl-CoA(4-) + oxaloacetate + ADP + phosphate | intracellular | 2.3.3.8, 4.1.3.6 | BN118_2001 or BN118_2565 or BN118_1262 or BN118_1499 or BN118_2005 | -
MNXR453_i: Acetate:CoA ligase (AMP-forming) | diphosphate(3-) + AMP + acetyl-CoA(4-) <=> CoA + acetate + ATP | intracellular | 6.2.1.1 | BN118_2583 or BN118_2615 or BN118_3114 | -
MNXR390_i: ATP:acetate phosphotransferase | acetyl phosphate(2-) + ADP <=> acetate + ATP | intracellular | 2.7.2.1, 2.7.2.15 | BN118_1342 | -
MNXR341_i: Acetyl-CoA:acetyl-CoA C-acetyltransferase | CoA + acetoacetyl-CoA(4-) <=> 2 acetyl-CoA(4-) | intracellular | 2.3.1.16, 2.3.1.9 | BN118_0419 or BN118_0973 or BN118_1707 or BN118_2069 or BN118_2190 or BN118_3285 or BN118_3323 or BN118_3437 | -
MNXR4502_i: acetyl-CoA:phosphate acetyltransferase | CoA + acetyl phosphate(2-) <=> acetyl-CoA(4-) + phosphate | intracellular | 2.3.1.8 | BN118_1343 | -
MNXR358_i: Acetyl-CoA:carbon-dioxide ligase (ADP-forming) | H(+) + malonyl-CoA(5-) + ADP + phosphate <=> acetyl-CoA(4-) + ATP + bicarbonate | intracellular | 6.4.1.2 | BN118_0909 or BN118_1463 or BN118_1469 or BN118_2666 or BN118_2849 or BN118_2850 | -
MNXR443_i: citrate hydro-lyase (cis-aconitate-forming) | H2O + cis-aconitate(3-) <=> citrate | intracellular | 4.2.1.3, 4.2.1.4 | BN118_1023 or BN118_1030 or BN118_2575 | -
MNXR4458_i: 3-Hydroxypropionyl-CoA hydro-lyase | H2O + acryloyl-CoA(4-) <=> 3-hydroxypropanoyl-CoA(4-) | intracellular | 4.2.1.116, 4.2.1.17 | BN118_0253 or BN118_0354 or BN118_0379 or BN118_0535 or BN118_0972 | -
MNXR61083_i: mesaconyl-CoA C1,C4-CoA-mutase | mesaconyl-C4-CoA <=> mesaconyl-C1-CoA | intracellular | 2.8.3.- | BN118_0286 | -

Genes: BN118_2583, BN118_2615, BN118_3114, BN118_1956, BN118_1957, BN118_0582, BN118_1023, BN118_1030, BN118_2575, BN118_2572, BN118_0970, BN118_0972, BN118_3284, BN118_0397, BN118_0253, BN118_0354, BN118_0379, BN118_0535, BN118_0242, BN118_0419, BN118_0973, BN118_1707, BN118_2069, BN118_2190, BN118_3285, BN118_3323, BN118_3437, BN118_1206, BN118_1343, BN118_1342, BN118_1537, BN118_1093, BN118_0095, BN118_0909, BN118_1463, BN118_1469, BN118_2666, BN118_2849, BN118_2850, BN118_1806, BN118_2624, BN118_2823, BN118_2567, BN118_2568, BN118_2569, BN118_2570, BN118_3210, BN118_1329, BN118_1504, BN118_3020, BN118_3477, BN118_3478, BN118_0459, BN118_1617, BN118_3673, BN118_1332, BN118_1333, BN118_1334, BN118_1551, BN118_1557, BN118_2131, BN118_2001, BN118_2565, BN118_1262, BN118_1499, BN118_2005, BN118_1464, BN118_1555, BN118_1556, BN118_0286, BN118_1128, BN118_1131